Pathway: Biosynthesis of cofactors - Ottowia sp. oral taxon 894
KEGG pathway oto01240
Organism: Ottowia sp. oral taxon 894 (Prokaryotes > Bacteria > Betaproteobacteria > Ottowia)
Genes are placed on KEGG's reference pathway by orthology. The organism may not use every step.
Class: Pathway map

Heme biosynthesis, plants and bacteria, glutamate => heme (module M00121, complete in this genome):
1) L-Glutamate => L-Glutamyl-tRNA(Glu). tRNA(Glu) + L-Glutamate + ATP <=> L-Glutamyl-tRNA(Glu) + Diphosphate + AMP (R05578, EC 6.1.1.17). Catalysed by glutamyl-tRNA synthetase: ADJ79_06405.
2) L-Glutamyl-tRNA(Glu) => (S)-4-Amino-5-oxopentanoate. L-Glutamyl-tRNA(Glu) + NADPH + H+ <=> (S)-4-Amino-5-oxopentanoate + tRNA(Glu) + NADP+ (R04109, EC 1.2.1.70). Catalysed by glutamyl-tRNA reductase: ADJ79_03550.
3) (S)-4-Amino-5-oxopentanoate => 5-Aminolevulinate. 5-Aminolevulinate <=> (S)-4-Amino-5-oxopentanoate (R02272, EC 5.4.3.8). Catalysed by glutamate-1-semialdehyde 2,1-aminomutase: ADJ79_03160.
4) 5-Aminolevulinate => Porphobilinogen. 2 5-Aminolevulinate <=> Porphobilinogen + 2 H2O (R00036, EC 4.2.1.24). Catalysed by porphobilinogen synthase: ADJ79_06915.
5) Porphobilinogen => Hydroxymethylbilane. 4 Porphobilinogen + H2O <=> Hydroxymethylbilane + 4 Ammonia (R00084, EC 2.5.1.61). Catalysed by hydroxymethylbilane synthase: ADJ79_00870.
6) Hydroxymethylbilane => Uroporphyrinogen III. Hydroxymethylbilane <=> Uroporphyrinogen III + H2O (R03165, EC 4.2.1.75). Catalysed by uroporphyrinogen-III synthase: ADJ79_00865.
7) Uroporphyrinogen III => Coproporphyrinogen III. Uroporphyrinogen III <=> Coproporphyrinogen III + 4 CO2 (R03197, EC 4.1.1.37). Catalysed by uroporphyrinogen decarboxylase: ADJ79_09695.
8) Coproporphyrinogen III => Protoporphyrinogen IX. Coproporphyrinogen III + Oxygen <=> Protoporphyrinogen IX + 2 CO2 + 2 H2O (R03220, EC 1.3.3.3). Catalysed by coproporphyrinogen III oxidase: ADJ79_03880. Alternatively: Coproporphyrinogen III + 2 S-Adenosyl-L-methionine <=> Protoporphyrinogen IX + 2 CO2 + 2 L-Methionine + 2 5'-Deoxyadenosine (R06895, EC 1.3.98.3). Catalysed by oxygen-independent coproporphyrinogen III oxidase: ADJ79_11280.
9) Protoporphyrinogen IX => Protoporphyrin. Protoporphyrinogen IX + 3 Acceptor <=> Protoporphyrin + 3 Reduced acceptor (R12605, EC 1.3.99.-). Catalysed by protoporphyrinogen IX oxidase: ADJ79_00670.
10) Protoporphyrin => Heme. Protoporphyrin + Fe2+ <=> Heme + 2 H+ (R00310, EC 4.98.1.1). Catalysed by protoporphyrin/coproporphyrin ferrochelatase: ADJ79_09945.

Cobalamin biosynthesis, cobyrinate a,c-diamide => cobalamin (module M00122, complete in this genome):
1) Cob(II)yrinate a,c diamide => Adenosyl cobyrinate a,c diamide. 2 ATP + 2 Cob(II)yrinate a,c diamide + [Reduced NADPH---hemoprotein reductase] <=> 2 Triphosphate + 2 Adenosyl cobyrinate a,c diamide + [Oxidized NADPH---hemoprotein reductase] (R12184, EC 2.5.1.17). Catalysed by cob(I)alamin adenosyltransferase: ADJ79_04225; cob(I)alamin adenosyltransferase: ADJ79_00585.
2) Adenosyl cobyrinate a,c diamide => Adenosyl cobyrinate hexaamide. Adenosyl cobyrinate a,c diamide + 4 L-Glutamine + 4 ATP + 4 H2O <=> Adenosyl cobyrinate hexaamide + 4 L-Glutamate + 4 Orthophosphate + 4 ADP (R05225, EC 6.3.5.10). Catalysed by adenosylcobyric acid synthase: ADJ79_09160.
3) Adenosyl cobyrinate hexaamide => Adenosyl cobinamide. ATP + Adenosyl cobyrinate hexaamide + (R)-1-Aminopropan-2-ol <=> ADP + Orthophosphate + Adenosyl cobinamide (R07302, EC 6.3.1.10). Catalysed by adenosylcobinamide-phosphate synthase: ADJ79_02035.
4) Adenosyl cobinamide => Adenosyl cobinamide phosphate. Adenosyl cobinamide + ATP <=> Adenosyl cobinamide phosphate + ADP (R05221, EC 2.7.1.156). Catalysed by adenosylcobinamide kinase / adenosylcobinamide-phosphate guanylyltransferase: ADJ79_00945. Alternatively: Adenosyl cobinamide + GTP <=> Adenosyl cobinamide phosphate + GDP (R06558, EC 2.7.1.156). Catalysed by adenosylcobinamide kinase / adenosylcobinamide-phosphate guanylyltransferase: ADJ79_00945.
Alternative to steps 3-4: Adenosyl cobyrinate hexaamide => Adenosyl cobinamide phosphate. Adenosyl cobyrinate hexaamide + D-1-Aminopropan-2-ol O-phosphate + ATP <=> Adenosyl cobinamide phosphate + ADP + Orthophosphate (R06529, EC 6.3.1.10). Catalysed by adenosylcobinamide-phosphate synthase: ADJ79_02035.
5) Adenosyl cobinamide phosphate => Adenosine-GDP-cobinamide. Adenosyl cobinamide phosphate + GTP <=> Adenosine-GDP-cobinamide + Diphosphate (R05222, EC 2.7.7.62). Catalysed by adenosylcobinamide kinase / adenosylcobinamide-phosphate guanylyltransferase: ADJ79_00945.
6) New starting compound: Dimethylbenzimidazole => N1-(5-Phospho-alpha-D-ribosyl)-5,6-dimethylbenzimidazole. Nicotinate D-ribonucleotide + Dimethylbenzimidazole <=> Nicotinate + N1-(5-Phospho-alpha-D-ribosyl)-5,6-dimethylbenzimidazole + H+ (R04148, EC 2.4.2.21). Catalysed by nicotinate-nucleotide--dimethylbenzimidazole phosphoribosyltransferase: ADJ79_01035.
7) N1-(5-Phospho-alpha-D-ribosyl)-5,6-dimethylbenzimidazole => alpha-Ribazole. N1-(5-Phospho-alpha-D-ribosyl)-5,6-dimethylbenzimidazole + H2O <=> alpha-Ribazole + Orthophosphate (R04594, EC 3.1.3.73). Catalysed by alpha-ribazole phosphatase: ADJ79_00115.
8) Adenosine-GDP-cobinamide + alpha-Ribazole => Cobamide coenzyme. Cobamide coenzyme + GMP <=> Adenosine-GDP-cobinamide + alpha-Ribazole (R05223, EC 2.7.8.26). Catalysed by adenosylcobinamide-GDP ribazoletransferase: ADJ79_00120.

Pyrimidine ribonucleotide biosynthesis, UMP => UDP/UTP,CDP/CTP (module M00052, complete in this genome):
1) UMP <=> UDP. ATP + UMP <=> ADP + UDP (R00158, EC 2.7.4.22). Catalysed by uridylate kinase: ADJ79_01640.
2) UDP <=> UTP. ATP + UDP <=> ADP + UTP (R00156, EC 2.7.4.6). Catalysed by nucleoside-diphosphate kinase: ADJ79_04480.
3) UTP => CTP. ATP + UTP + Ammonia <=> ADP + Orthophosphate + CTP (R00571, EC 6.3.4.2). Catalysed by CTP synthase: pyrG (ADJ79_00245). Alternatively: ATP + UTP + L-Glutamine + H2O <=> ADP + Orthophosphate + CTP + L-Glutamate (R00573, EC 6.3.4.2). Catalysed by CTP synthase: pyrG.
4) CTP <=> CDP. ATP + CDP <=> ADP + CTP (R00570, EC 2.7.4.6). Catalysed by nucleoside-diphosphate kinase: ADJ79_04480.

Coenzyme A biosynthesis, pantothenate => CoA (module M00120, complete in this genome):
1) Pantothenate => D-4'-Phosphopantothenate. ATP + Pantothenate <=> ADP + D-4'-Phosphopantothenate (R03018, EC 2.7.1.33). Catalysed by type III pantothenate kinase: ADJ79_03720.
2) D-4'-Phosphopantothenate => (R)-4'-Phosphopantothenoyl-L-cysteine. CTP + D-4'-Phosphopantothenate + L-Cysteine <=> CMP + Diphosphate + (R)-4'-Phosphopantothenoyl-L-cysteine (R04231, EC 6.3.2.5). Catalysed by phosphopantothenoylcysteine decarboxylase / phosphopantothenate---cysteine ligase: ADJ79_09890.
3) (R)-4'-Phosphopantothenoyl-L-cysteine => Pantetheine 4'-phosphate. (R)-4'-Phosphopantothenoyl-L-cysteine <=> Pantetheine 4'-phosphate + CO2 (R03269, EC 4.1.1.36). Catalysed by phosphopantothenoylcysteine decarboxylase / phosphopantothenate---cysteine ligase: ADJ79_09890.
4) Pantetheine 4'-phosphate => Dephospho-CoA. ATP + Pantetheine 4'-phosphate <=> Diphosphate + Dephospho-CoA (R03035, EC 2.7.7.3). Catalysed by pantetheine-phosphate adenylyltransferase: ADJ79_09235.
5) Dephospho-CoA => CoA. ATP + Dephospho-CoA <=> ADP + CoA (R00130, EC 2.7.1.24). Catalysed by dephospho-CoA kinase: ADJ79_09975.

Adenine ribonucleotide biosynthesis, IMP => ADP,ATP (module M00049, complete in this genome):
1) IMP => N6-(1,2-Dicarboxyethyl)-AMP. GTP + IMP + L-Aspartate <=> GDP + Orthophosphate + N6-(1,2-Dicarboxyethyl)-AMP (R01135, EC 6.3.4.4). Catalysed by adenylosuccinate synthase: ADJ79_01005.
2) N6-(1,2-Dicarboxyethyl)-AMP => AMP. N6-(1,2-Dicarboxyethyl)-AMP <=> Fumarate + AMP (R01083, EC 4.3.2.2). Catalysed by adenylosuccinate lyase: ADJ79_04270.
3) AMP => ADP. ATP + AMP <=> 2 ADP (R00127, EC 2.7.4.3). Catalysed by adenylate kinase: ADJ79_09505.
4) ADP => ATP. ATP + NDP <=> ADP + Nucleoside triphosphate (R00331, EC 2.7.4.6). Catalysed by nucleoside-diphosphate kinase: ADJ79_04480.

Lipoic acid biosynthesis, plants and bacteria, octanoyl-ACP => dihydrolipoyl-E2/H (module M00881, complete in this genome):
1) Octanoyl-[acp] => [Lipoyl-carrier protein E2]-N6-octanoyl-L-lysine. Octanoyl-[acp] + Lipoyl-carrier protein E2 <=> [Lipoyl-carrier protein E2]-N6-octanoyl-L-lysine + Acyl-carrier protein (R12427, EC 2.3.1.181). Catalysed by lipoyl(octanoyl) transferase: ADJ79_06520.
2) [Lipoyl-carrier protein E2]-N6-octanoyl-L-lysine => Enzyme N6-(dihydrolipoyl)lysine. [Lipoyl-carrier protein E2]-N6-octanoyl-L-lysine + [Fe-S] cluster scaffold protein carrying a [4Fe-4S]2+ cluster + 2 S-Adenosyl-L-methionine + 2 Reduced [2Fe-2S] ferredoxin + 8 H+ <=> Enzyme N6-(dihydrolipoyl)lysine + [Fe-S] cluster scaffold protein + 2 Hydrogen sulfide + 4 Fe2+ + 2 L-Methionine + 2 5'-Deoxyadenosine + 2 Oxidized [2Fe-2S] ferredoxin (R12423, EC 2.8.1.8). Catalysed by lipoyl synthase: ADJ79_06515.
3) From the substrate of step 1: Octanoyl-[acp] => [Glycine cleavage system H]-N6-octanoyl-L-lysine. Octanoyl-[acp] + Glycine cleavage system H <=> [Glycine cleavage system H]-N6-octanoyl-L-lysine + Acyl-carrier protein (R12428, EC 2.3.1.181). Catalysed by lipoyl(octanoyl) transferase: ADJ79_06520.
4) [Glycine cleavage system H]-N6-octanoyl-L-lysine => Dihydrolipoylprotein. [Glycine cleavage system H]-N6-octanoyl-L-lysine + [Fe-S] cluster scaffold protein carrying a [4Fe-4S]2+ cluster + 2 S-Adenosyl-L-methionine + 2 Reduced [2Fe-2S] ferredoxin + 8 H+ <=> Dihydrolipoylprotein + [Fe-S] cluster scaffold protein + 2 Hydrogen sulfide + 4 Fe2+ + 2 L-Methionine + 2 5'-Deoxyadenosine + 2 Oxidized [2Fe-2S] ferredoxin (R12424, EC 2.8.1.8). Catalysed by lipoyl synthase: ADJ79_06515.

Glutathione biosynthesis, glutamate => glutathione (module M00118, complete in this genome):
1) L-Glutamate => gamma-L-Glutamyl-L-cysteine. ATP + L-Glutamate + L-Cysteine <=> ADP + Orthophosphate + gamma-L-Glutamyl-L-cysteine (R00894, EC 6.3.2.2). Catalysed by glutamate---cysteine ligase: ADJ79_01040, ADJ79_06880.
2) gamma-L-Glutamyl-L-cysteine => Glutathione. ATP + gamma-L-Glutamyl-L-cysteine + Glycine <=> ADP + Orthophosphate + Glutathione (R00497, EC 6.3.2.3). Catalysed by glutathione synthase: ADJ79_06225.

Cobalamin biosynthesis, anaerobic, uroporphyrinogen III => sirohydrochlorin => cobyrinate a,c-diamide (module M00924, partly present):
1) Uroporphyrinogen III => Precorrin 2. 2 S-Adenosyl-L-methionine + Uroporphyrinogen III <=> 2 S-Adenosyl-L-homocysteine + Precorrin 2 (R03194, EC 2.1.1.107). Catalysed by uroporphyrin-III C-methyltransferase: ADJ79_05130, ADJ79_11635.
2) Precorrin 2 => Sirohydrochlorin. Reaction R03947. No gene is listed for this step.
3) Sirohydrochlorin => Cobalt-sirohydrochlorin. Sirohydrochlorin + Cobalt ion <=> Cobalt-sirohydrochlorin + 2 H+ (R05807, EC 4.99.1.3). Catalysed by sirohydrochlorin cobaltochelatase: ADJ79_00260, ADJ79_12830.
4) Cobalt-sirohydrochlorin => Cobalt-factor III. Cobalt-sirohydrochlorin + S-Adenosyl-L-methionine <=> Cobalt-factor III + S-Adenosyl-L-homocysteine (R05808, EC 2.1.1.151). Catalysed by precorrin-2/cobalt-factor-2 C20-methyltransferase: ADJ79_09820.
5) Cobalt-factor III => Cobalt-precorrin 4. Reaction R11580. No gene is listed for this step.
6) Cobalt-precorrin 4 => Cobalt-precorrin 5A. Cobalt-precorrin 4 + S-Adenosyl-L-methionine <=> Cobalt-precorrin 5A + S-Adenosyl-L-homocysteine (R05810, EC 2.1.1.271). Catalysed by precorrin-4/cobalt-precorrin-4 C11-methyltransferase: ADJ79_00255.
7) Cobalt-precorrin 5A => Cobalt-precorrin 5B. Cobalt-precorrin 5A + H2O <=> Cobalt-precorrin 5B + Acetaldehyde (R07772, EC 3.7.1.12). Catalysed by cobalt-precorrin 5A hydrolase: ADJ79_10300, ADJ79_10310.
8) Cobalt-precorrin 5B => Cobalt-precorrin 6. Cobalt-precorrin 5B + S-Adenosyl-L-methionine <=> Cobalt-precorrin 6 + S-Adenosyl-L-homocysteine (R07773, EC 2.1.1.195). Catalysed by cobalt-precorrin-5B (C1)-methyltransferase: ADJ79_11275.
9) Cobalt-precorrin 6 => Cobalt-dihydro-precorrin 6. Reaction R05812. No gene is listed for this step.
10) Cobalt-dihydro-precorrin 6 => Cobalt-precorrin 7. Cobalt-dihydro-precorrin 6 + S-Adenosyl-L-methionine <=> Cobalt-precorrin 7 + S-Adenosyl-L-homocysteine + CO2 (R07774, EC 2.1.1.196). Catalysed by precorrin-6B C5,15-methyltransferase / cobalt-precorrin-6B C5,C15-methyltransferase: ADJ79_09825.
11) Cobalt-precorrin 7 => Cobalt-precorrin 8. Cobalt-precorrin 7 + S-Adenosyl-L-methionine <=> Cobalt-precorrin 8 + S-Adenosyl-L-homocysteine (R07775, EC 2.1.1.289). Catalysed by precorrin-6B C5,15-methyltransferase / cobalt-precorrin-6B C5,C15-methyltransferase: ADJ79_09825.
12) Cobalt-precorrin 8 <=> Cobyrinate (R05814, EC 5.4.99.60). Catalysed by precorrin-8X/cobalt-precorrin-8 methylmutase: ADJ79_00265.
13) Cobyrinate => Cob(II)yrinate a,c diamide. Cobyrinate + 2 L-Glutamine + 2 ATP + 2 H2O <=> Cob(II)yrinate a,c diamide + 2 L-Glutamate + 2 ADP + 2 Orthophosphate (R05815, EC 6.3.5.11). Catalysed by cobyrinic acid a,c-diamide synthase: ADJ79_10645.

Pimeloyl-ACP biosynthesis, BioC-BioH pathway, malonyl-ACP => pimeloyl-ACP (module M00572, partly present):
1) Malonyl-[acyl-carrier protein] => Malonyl-[acp] methyl ester. S-Adenosyl-L-methionine + Malonyl-[acyl-carrier protein] <=> S-Adenosyl-L-homocysteine + Malonyl-[acp] methyl ester (R09543, EC 2.1.1.197). Catalysed by malonyl-CoA O-methyltransferase: ADJ79_10065.
2) Malonyl-[acp] methyl ester => 3-Ketoglutaryl-[acp] methyl ester. Malonyl-[acp] methyl ester + Malonyl-[acyl-carrier protein] <=> 3-Ketoglutaryl-[acp] methyl ester + CO2 + Acyl-carrier protein (R10115, EC 2.3.1.179, 2.3.1.41). Catalysed by 3-oxoacyl-[acyl-carrier-protein] synthase I: ADJ79_01950, ADJ79_03015; 3-oxoacyl-[acyl-carrier-protein] synthase II: ADJ79_05080.
3) 3-Ketoglutaryl-[acp] methyl ester => 3-Hydroxyglutaryl-[acp] methyl ester. 3-Ketoglutaryl-[acp] methyl ester + NADPH + H+ <=> 3-Hydroxyglutaryl-[acp] methyl ester + NADP+ (R10116, EC 1.1.1.100). Catalysed by 3-oxoacyl-[acyl-carrier protein] reductase: fabG (ADJ79_03000), fabG (ADJ79_05090), fabG (ADJ79_07590).
4) 3-Hydroxyglutaryl-[acp] methyl ester => Enoylglutaryl-[acp] methyl ester. 3-Hydroxyglutaryl-[acp] methyl ester <=> Enoylglutaryl-[acp] methyl ester + H2O (R10117, EC 4.2.1.59). Catalysed by 3-hydroxyacyl-[acyl-carrier-protein] dehydratase: ADJ79_01510.
5) Enoylglutaryl-[acp] methyl ester => Glutaryl-[acp] methyl ester. Enoylglutaryl-[acp] methyl ester + NADPH + H+ <=> Glutaryl-[acp] methyl ester + NADP+ (R10118, EC 1.3.1.10). Catalysed by enoyl-[acyl-carrier protein] reductase I: ADJ79_09430.
6) Glutaryl-[acp] methyl ester => 3-Ketopimeloyl-[acp] methyl ester. Glutaryl-[acp] methyl ester + Malonyl-[acyl-carrier protein] <=> 3-Ketopimeloyl-[acp] methyl ester + CO2 + Acyl-carrier protein (R10119, EC 2.3.1.179, 2.3.1.41). Catalysed by 3-oxoacyl-[acyl-carrier-protein] synthase I: ADJ79_01950, ADJ79_03015; 3-oxoacyl-[acyl-carrier-protein] synthase II: ADJ79_05080.
7) 3-Ketopimeloyl-[acp] methyl ester => 3-Hydroxypimeloyl-[acp] methyl ester. 3-Ketopimeloyl-[acp] methyl ester + NADPH + H+ <=> 3-Hydroxypimeloyl-[acp] methyl ester + NADP+ (R10120, EC 1.1.1.100). Catalysed by 3-oxoacyl-[acyl-carrier protein] reductase: fabG.
8) 3-Hydroxypimeloyl-[acp] methyl ester => Enoylpimeloyl-[acp] methyl ester. 3-Hydroxypimeloyl-[acp] methyl ester <=> Enoylpimeloyl-[acp] methyl ester + H2O (R10121, EC 4.2.1.59). Catalysed by 3-hydroxyacyl-[acyl-carrier-protein] dehydratase: ADJ79_01510.
9) Enoylpimeloyl-[acp] methyl ester => Pimeloyl-[acyl-carrier protein] methyl ester. Enoylpimeloyl-[acp] methyl ester + NADPH + H+ <=> Pimeloyl-[acyl-carrier protein] methyl ester + NADP+ (R10122, EC 1.3.1.10). Catalysed by enoyl-[acyl-carrier protein] reductase I: ADJ79_09430.
10) Pimeloyl-[acyl-carrier protein] methyl ester => Pimeloyl-[acyl-carrier protein]. Reaction R09725. No gene is listed for this step.

Riboflavin biosynthesis, plants and bacteria, GTP => riboflavin/FMN/FAD (module M00125, partly present):
1) GTP => 2,5-Diamino-6-(5-phospho-D-ribosylamino)pyrimidin-4(3H)-one. GTP + 4 H2O <=> Formate + 2,5-Diamino-6-(5-phospho-D-ribosylamino)pyrimidin-4(3H)-one + 2 Orthophosphate (R00425, EC 3.5.4.25). Catalysed by 3,4-dihydroxy 2-butanone 4-phosphate synthase / GTP cyclohydrolase II: ADJ79_08520.
2) 2,5-Diamino-6-(5-phospho-D-ribosylamino)pyrimidin-4(3H)-one => 5-Amino-6-(5'-phosphoribosylamino)uracil. 2,5-Diamino-6-(5-phospho-D-ribosylamino)pyrimidin-4(3H)-one + H2O <=> 5-Amino-6-(5'-phosphoribosylamino)uracil + Ammonia (R03459, EC 3.5.4.26). Catalysed by diaminohydroxyphosphoribosylaminopyrimidine deaminase / 5-amino-6-(5-phosphoribosylamino)uracil reductase: ADJ79_00645.
3) 5-Amino-6-(5'-phosphoribosylamino)uracil => 5-Amino-6-(5'-phospho-D-ribitylamino)uracil. 5-Amino-6-(5'-phospho-D-ribitylamino)uracil + NADP+ <=> 5-Amino-6-(5'-phosphoribosylamino)uracil + NADPH + H+ (R03458, EC 1.1.1.193). Catalysed by diaminohydroxyphosphoribosylaminopyrimidine deaminase / 5-amino-6-(5-phosphoribosylamino)uracil reductase: ADJ79_00645.
4) 5-Amino-6-(5'-phospho-D-ribitylamino)uracil => 5-Amino-6-(1-D-ribitylamino)uracil. Reaction R07280. No gene is listed for this step.
5) New starting compound: D-Ribulose 5-phosphate => L-3,4-Dihydroxybutan-2-one 4-phosphate. D-Ribulose 5-phosphate <=> L-3,4-Dihydroxybutan-2-one 4-phosphate + Formate (R07281, EC 4.1.99.12). Catalysed by 3,4-dihydroxy 2-butanone 4-phosphate synthase / GTP cyclohydrolase II: ADJ79_08520.
6) 5-Amino-6-(1-D-ribitylamino)uracil + L-3,4-Dihydroxybutan-2-one 4-phosphate => 6,7-Dimethyl-8-(D-ribityl)lumazine. 5-Amino-6-(1-D-ribitylamino)uracil + L-3,4-Dihydroxybutan-2-one 4-phosphate <=> 6,7-Dimethyl-8-(D-ribityl)lumazine + 2 H2O + Orthophosphate (R04457, EC 2.5.1.78). Catalysed by 6,7-dimethyl-8-ribityllumazine synthase: ADJ79_08525.
7) 6,7-Dimethyl-8-(D-ribityl)lumazine => Riboflavin. 2 6,7-Dimethyl-8-(D-ribityl)lumazine <=> Riboflavin + 5-Amino-6-(1-D-ribitylamino)uracil (R00066, EC 2.5.1.9). Catalysed by riboflavin synthase: ADJ79_08595.
8) Riboflavin => FMN. ATP + Riboflavin <=> ADP + FMN (R00549, EC 2.7.1.26). Catalysed by riboflavin kinase / FMN adenylyltransferase: ADJ79_03705.
9) FMN => FAD. ATP + FMN <=> Diphosphate + FAD (R00161, EC 2.7.7.2). Catalysed by riboflavin kinase / FMN adenylyltransferase: ADJ79_03705.

Cobalamin biosynthesis, aerobic, uroporphyrinogen III => precorrin 2 => cobyrinate a,c-diamide (module M00925, partly present):
1) Uroporphyrinogen III => Precorrin 2. Reaction R03194 (ADJ79_05130, ADJ79_11635), as in step 1 of module M00924.
2) Precorrin 2 => Precorrin 3A. S-Adenosyl-L-methionine + Precorrin 2 <=> S-Adenosyl-L-homocysteine + Precorrin 3A + H+ (R03948, EC 2.1.1.130). Catalysed by precorrin-2/cobalt-factor-2 C20-methyltransferase: ADJ79_09820.
3) Precorrin 3A => Precorrin 3B. Reaction R05217. No gene is listed for this step.
4) Precorrin 3B => Precorrin 4. Reaction R05180. No gene is listed for this step.
5) Precorrin 4 => Precorrin 5. S-Adenosyl-L-methionine + Precorrin 4 <=> S-Adenosyl-L-homocysteine + Precorrin 5 (R05181, EC 2.1.1.133). Catalysed by precorrin-4/cobalt-precorrin-4 C11-methyltransferase: ADJ79_00255.
6) Precorrin 5 => Precorrin 6X. Reaction R05219. No gene is listed for this step.
7) Precorrin 6X => Precorrin 6Y. Reaction R05150. No gene is listed for this step.
8) Precorrin 6Y => Precorrin 8X. 2 S-Adenosyl-L-methionine + Precorrin 6Y <=> 2 S-Adenosyl-L-homocysteine + Precorrin 8X + CO2 (R05149, EC 2.1.1.132). Catalysed by precorrin-6B C5,15-methyltransferase / cobalt-precorrin-6B C5,C15-methyltransferase: ADJ79_09825.
9) Precorrin 8X <=> Hydrogenobyrinate (R05177, EC 5.4.99.61). Catalysed by precorrin-8X/cobalt-precorrin-8 methylmutase: ADJ79_00265.
10) Hydrogenobyrinate => Hydrogenobyrinate a,c diamide. Hydrogenobyrinate + 2 L-Glutamine + 2 ATP + 2 H2O <=> Hydrogenobyrinate a,c diamide + 2 Orthophosphate + 2 L-Glutamate + 2 ADP (R05224, EC 6.3.5.9). Catalysed by cobyrinic acid a,c-diamide synthase: ADJ79_10645.
11) Hydrogenobyrinate a,c diamide => Cob(II)yrinate a,c diamide. Hydrogenobyrinate a,c diamide + Cobalt ion + ATP + H2O <=> Cob(II)yrinate a,c diamide + Orthophosphate + ADP + H+ (R05227, EC 6.6.1.2). Catalysed by cobaltochelatase CobN: ADJ79_00615.

Ubiquinone biosynthesis, O2-independent, prokaryotes, chorismate (+ polyprenyl-PP) => ubiquinol (module M00989, partly present):
1) Chorismate <=> 4-Hydroxybenzoate. Reaction R01302. No gene is listed for this step.
2) 4-Hydroxybenzoate + all-trans-Polyprenyl diphosphate => 4-Hydroxy-3-polyprenylbenzoate. all-trans-Polyprenyl diphosphate + 4-Hydroxybenzoate <=> 4-Hydroxy-3-polyprenylbenzoate + Diphosphate (R05000, EC 2.5.1.39). Catalysed by 4-hydroxybenzoate polyprenyltransferase: ADJ79_07735.
3) 4-Hydroxy-3-polyprenylbenzoate => 2-Polyprenylphenol. 2-Polyprenylphenol + CO2 <=> 4-Hydroxy-3-polyprenylbenzoate (R04985, EC 4.1.1.98). Catalysed by 4-hydroxy-3-polyprenylbenzoate decarboxylase: ADJ79_01415; flavin prenyltransferase: ADJ79_02140.
4) 2-Polyprenylphenol => 2-Polyprenyl-6-hydroxyphenol. 2-Polyprenylphenol + Prephenate + Acceptor <=> 2-Polyprenyl-6-hydroxyphenol + Phenylpyruvate + CO2 + Reduced acceptor (R13439, EC 1.97.1.15). Catalysed by 2-(all-trans-polyprenyl)phenol 6-hydroxylase (prephenate) UbiU: ADJ79_02105; 2-(all-trans-polyprenyl)phenol 6-hydroxylase (prephenate) UbiV: ADJ79_02115.
5) 2-Polyprenyl-6-hydroxyphenol => 2-Polyprenyl-6-methoxyphenol. 2-Polyprenyl-6-hydroxyphenol + S-Adenosyl-L-methionine <=> 2-Polyprenyl-6-methoxyphenol + S-Adenosyl-L-homocysteine (R08769, EC 2.1.1.222). Catalysed by 2-polyprenyl-6-hydroxyphenyl methylase / 3-demethylubiquinone-9 3-methyltransferase: ADJ79_05650.
6) 2-Polyprenyl-6-methoxyphenol => 2-Methoxy-6-all-trans-polyprenyl-1,4-benzoquinol. 2-Polyprenyl-6-methoxyphenol + Prephenate + Acceptor <=> 2-Methoxy-6-all-trans-polyprenyl-1,4-benzoquinol + Phenylpyruvate + CO2 + Reduced acceptor (R13440, EC 1.97.1.15). Catalysed by 2-(all-trans-polyprenyl)phenol 6-hydroxylase (prephenate) UbiU: ADJ79_02105; 2-(all-trans-polyprenyl)phenol 6-hydroxylase (prephenate) UbiV: ADJ79_02115.
7) 2-Methoxy-6-all-trans-polyprenyl-1,4-benzoquinol => 5-Methoxy-2-methyl-3-(all-trans-polyprenyl)benzene-1,4-diol. S-Adenosyl-L-methionine + 2-Methoxy-6-all-trans-polyprenyl-1,4-benzoquinol <=> S-Adenosyl-L-homocysteine + 5-Methoxy-2-methyl-3-(all-trans-polyprenyl)benzene-1,4-diol (R09737, EC 2.1.1.201). Catalysed by demethylmenaquinone methyltransferase / 2-methoxy-6-polyprenyl-1,4-benzoquinol methylase: ADJ79_12160.
8) 5-Methoxy-2-methyl-3-(all-trans-polyprenyl)benzene-1,4-diol => 3-Demethylubiquinol. 5-Methoxy-2-methyl-3-(all-trans-polyprenyl)benzene-1,4-diol + Prephenate + Acceptor <=> 3-Demethylubiquinol + Phenylpyruvate + CO2 + Reduced acceptor (R13441, EC 1.97.1.15). Catalysed by 2-(all-trans-polyprenyl)phenol 6-hydroxylase (prephenate) UbiU: ADJ79_02105; 2-(all-trans-polyprenyl)phenol 6-hydroxylase (prephenate) UbiV: ADJ79_02115.
9) 3-Demethylubiquinol => Ubiquinol. S-Adenosyl-L-methionine + 3-Demethylubiquinol <=> S-Adenosyl-L-homocysteine + Ubiquinol (R12657, EC 2.1.1.64). Catalysed by 2-polyprenyl-6-hydroxyphenyl methylase / 3-demethylubiquinone-9 3-methyltransferase: ADJ79_05650.

Pyridoxal phosphate biosynthesis, erythrose-4P => pyridoxal-P (module M00124, partly present):
1) D-Erythrose 4-phosphate <=> 4-Phospho-D-erythronate. Reaction R01825. No gene is listed for this step.
2) 4-Phospho-D-erythronate <=> 2-Oxo-3-hydroxy-4-phosphobutanoate. Reaction R04210. No gene is listed for this step.
3) 2-Oxo-3-hydroxy-4-phosphobutanoate <=> O-Phospho-4-hydroxy-L-threonine. O-Phospho-4-hydroxy-L-threonine + 2-Oxoglutarate <=> 2-Oxo-3-hydroxy-4-phosphobutanoate + L-Glutamate (R05085, EC 2.6.1.52). Catalysed by phosphoserine aminotransferase: ADJ79_06475.
4) O-Phospho-4-hydroxy-L-threonine => 2-Amino-3-oxo-4-phosphonooxybutyrate. O-Phospho-4-hydroxy-L-threonine + NAD+ <=> 2-Amino-3-oxo-4-phosphonooxybutyrate + NADH + H+ (R05681, EC 1.1.1.262). Catalysed by 4-hydroxythreonine-4-phosphate dehydrogenase: ADJ79_08275.
5) 2-Amino-3-oxo-4-phosphonooxybutyrate => 3-Amino-2-oxopropyl phosphate. 2-Amino-3-oxo-4-phosphonooxybutyrate <=> 3-Amino-2-oxopropyl phosphate + CO2 (R07406, EC 1.1.1.262). Catalysed by 4-hydroxythreonine-4-phosphate dehydrogenase: ADJ79_08275.
6) 3-Amino-2-oxopropyl phosphate => Pyridoxine phosphate. 3-Amino-2-oxopropyl phosphate + 1-Deoxy-D-xylulose 5-phosphate <=> Pyridoxine phosphate + Orthophosphate + 2 H2O (R05838, EC 2.6.99.2). Catalysed by pyridoxine 5-phosphate synthase: ADJ79_11950.
7) Pyridoxine phosphate => Pyridoxal phosphate. Pyridoxine phosphate + Oxygen <=> Hydrogen peroxide + Pyridoxal phosphate (R00278, EC 1.4.3.5). Catalysed by pyridoxamine 5'-phosphate oxidase: ADJ79_03220.

C1-unit interconversion, prokaryotes (module M00140, partly present):
1) Tetrahydrofolate => 5,10-Methylenetetrahydrofolate. 5,10-Methylenetetrahydrofolate + Glycine + H2O <=> Tetrahydrofolate + L-Serine (R00945, EC 2.1.2.1). Catalysed by glycine hydroxymethyltransferase: glyA (ADJ79_01985).
2) 5,10-Methylenetetrahydrofolate <=> 5,10-Methenyltetrahydrofolate. 5,10-Methylenetetrahydrofolate + NADP+ <=> 5,10-Methenyltetrahydrofolate + NADPH (R01220, EC 1.5.1.5). Catalysed by methylenetetrahydrofolate dehydrogenase (NADP+) / methenyltetrahydrofolate cyclohydrolase: ADJ79_03190.
3) 5,10-Methenyltetrahydrofolate <=> 10-Formyltetrahydrofolate. 5,10-Methenyltetrahydrofolate + H2O <=> 10-Formyltetrahydrofolate + H+ (R01655, EC 3.5.4.9). Catalysed by methylenetetrahydrofolate dehydrogenase (NADP+) / methenyltetrahydrofolate cyclohydrolase: ADJ79_03190.
4) 10-Formyltetrahydrofolate => Tetrahydrofolate. Reaction R00943. No gene is listed for this step.

Further reactions:
1-Deoxy-D-xylulose 5-phosphate + Iminoglycine + Thiocarboxy-[sulfur-carrier protein] => 2-[(2R,5Z)-2-Carboxy-4-methylthiazol-5(2H)-ylidene]ethyl phosphate. 1-Deoxy-D-xylulose 5-phosphate + Iminoglycine + Thiocarboxy-[sulfur-carrier protein] <=> 2-[(2R,5Z)-2-Carboxy-4-methylthiazol-5(2H)-ylidene]ethyl phosphate + Sulfur-carrier protein + 2 H2O (R10247, EC 2.8.1.10). Catalysed by thiazole synthase: ADJ79_00355.
Aminoimidazole ribotide => 4-Amino-2-methyl-5-(phosphooxymethyl)pyrimidine. Aminoimidazole ribotide + S-Adenosyl-L-methionine <=> 4-Amino-2-methyl-5-(phosphooxymethyl)pyrimidine + 5'-Deoxyadenosine + L-Methionine + Formate + CO (R03472, EC 4.1.99.17). Catalysed by phosphomethylpyrimidine synthase: ADJ79_11235.
4-Amino-2-methyl-5-(phosphooxymethyl)pyrimidine => 4-Amino-5-hydroxymethyl-2-methylpyrimidine diphosphate. ATP + 4-Amino-2-methyl-5-(phosphooxymethyl)pyrimidine <=> ADP + 4-Amino-5-hydroxymethyl-2-methylpyrimidine diphosphate (R04509, EC 2.7.4.7). Catalysed by hydroxymethylpyrimidine/phosphomethylpyrimidine kinase: ADJ79_10770.
1,4-Dihydroxy-2-naphthoate + all-trans-Polyprenyl diphosphate => Demethylmenaquinol. all-trans-Polyprenyl diphosphate + 1,4-Dihydroxy-2-naphthoate <=> Demethylmenaquinol + Diphosphate + CO2 (R10757, EC 2.5.1.74). Catalysed by 1,4-dihydroxy-2-naphthoate polyprenyltransferase: ADJ79_03900.
Demethylmenaquinol => Menaquinol. Demethylmenaquinol + S-Adenosyl-L-methionine <=> Menaquinol + S-Adenosyl-L-homocysteine (R09736, EC 2.1.1.163). Catalysed by demethylmenaquinone methyltransferase / 2-methoxy-6-polyprenyl-1,4-benzoquinol methylase: ADJ79_12160.
Coproporphyrin III => Fe-coproporphyrin III. Fe-coproporphyrin III + 2 H+ <=> Coproporphyrin III + Fe2+ (R11329, EC 4.99.1.9). Catalysed by protoporphyrin/coproporphyrin ferrochelatase: ADJ79_09945.
Nicotinate D-ribonucleotide => Deamino-NAD+. ATP + Nicotinate D-ribonucleotide <=> Diphosphate + Deamino-NAD+ (R03005, EC 2.7.7.18). Catalysed by nicotinate-nucleotide adenylyltransferase: ADJ79_03885.
Deamino-NAD+ => NAD+. ATP + Deamino-NAD+ + L-Glutamine + H2O <=> AMP + Diphosphate + NAD+ + L-Glutamate (R00257, EC 6.3.5.1). Catalysed by NAD+ synthase (glutamine-hydrolysing): ADJ79_11515.
Glycine => Iminoglycine. Glycine + Oxygen <=> Iminoglycine + Hydrogen peroxide (R07463, EC 1.4.3.19). Catalysed by glycine oxidase: ADJ79_02040.
6-(Hydroxymethyl)-7,8-dihydropterin => Dihydropteroate. 6-(Hydroxymethyl)-7,8-dihydropterin + 4-Aminobenzoate <=> Dihydropteroate + H2O (R03066, EC 2.5.1.15). Catalysed by dihydropteroate synthase: ADJ79_04960.
6-Hydroxymethyl-7,8-dihydropterin diphosphate => Dihydropteroate. 6-Hydroxymethyl-7,8-dihydropterin diphosphate + 4-Aminobenzoate <=> Diphosphate + Dihydropteroate (R03067, EC 2.5.1.15). Catalysed by dihydropteroate synthase: ADJ79_04960.
Dihydropteroate => Dihydrofolate. ATP + Dihydropteroate + L-Glutamate <=> ADP + Orthophosphate + Dihydrofolate (R02237, EC 6.3.2.12, 6.3.2.17). Catalysed by dihydrofolate synthase / folylpolyglutamate synthase: ADJ79_06380.
Dihydrofolate <=> Tetrahydrofolate. Tetrahydrofolate + NAD+ <=> Dihydrofolate + NADH + H+ (R00936, EC 1.5.1.3). Catalysed by dihydrofolate reductase: ADJ79_06755.
Dihydrofolate <=> Tetrahydrofolate. Tetrahydrofolate + NADP+ <=> Dihydrofolate + NADPH + H+ (R00939, EC 1.5.1.3). Catalysed by dihydrofolate reductase: ADJ79_06755.
D-Glucose 1-phosphate => UDP-glucose. UTP + D-Glucose 1-phosphate <=> Diphosphate + UDP-glucose (R00289, EC 2.7.7.9). Catalysed by UTP--glucose-1-phosphate uridylyltransferase: ADJ79_03415.
L-Glutamine => Carbamoyl phosphate. 2 ATP + L-Glutamine + HCO3- + H2O <=> 2 ADP + Orthophosphate + L-Glutamate + Carbamoyl phosphate (R00575, EC 6.3.5.5). Catalysed by carbamoyl-phosphate synthase large subunit: carB (ADJ79_02420); carbamoyl-phosphate synthase small subunit: ADJ79_02430.
Carbamoyl phosphate => N-Carbamoyl-L-aspartate. Carbamoyl phosphate + L-Aspartate <=> Orthophosphate + N-Carbamoyl-L-aspartate (R01397, EC 2.1.3.2). Catalysed by aspartate carbamoyltransferase catalytic subunit: pyrB (ADJ79_03660).
N-Carbamoyl-L-aspartate => (S)-Dihydroorotate. (S)-Dihydroorotate + H2O <=> N-Carbamoyl-L-aspartate (R01993, EC 3.5.2.3). Catalysed by dihydroorotase: ADJ79_03665, ADJ79_06910.
Orotate + 5-Phospho-alpha-D-ribose 1-diphosphate => Orotidine 5'-phosphate. Orotidine 5'-phosphate + Diphosphate <=> Orotate + 5-Phospho-alpha-D-ribose 1-diphosphate (R01870, EC 2.4.2.10). Catalysed by orotate phosphoribosyltransferase: ADJ79_04655.
Orotidine 5'-phosphate => UMP. Orotidine 5'-phosphate <=> UMP + CO2 (R00965, EC 4.1.1.23). Catalysed by orotidine-5'-phosphate decarboxylase: ADJ79_06070.
Dethiobiotin => Biotin. Dethiobiotin + Sulfur donor + 2 S-Adenosyl-L-methionine + 2 e- + 2 H+ <=> Biotin + 2 L-Methionine + 2 5'-Deoxyadenosine (R01078, EC 2.8.1.6). Catalysed by biotin synthase: ADJ79_10625.
L-Valine <=> 3-Methyl-2-oxobutanoic acid. L-Valine + 2-Oxoglutarate <=> 3-Methyl-2-oxobutanoic acid + L-Glutamate (R01214, EC 2.6.1.42). Catalysed by branched-chain amino acid aminotransferase: ADJ79_04815.
Phylloquinone => Phylloquinol. Phylloquinone + NADH + H+ <=> Phylloquinol + NAD+ (R03816, EC 1.6.5.2). Catalysed by NAD(P)H dehydrogenase (quinone): ADJ79_04535; NAD(P)H dehydrogenase (quinone): ADJ79_00010.
GTP => 7,8-Dihydroneopterin 3'-triphosphate. GTP + H2O <=> 7,8-Dihydroneopterin 3'-triphosphate + Formate (R00424, EC 3.5.4.16). Catalysed by GTP cyclohydrolase IA: ADJ79_11475.
Menaquinone => Menaquinol. Menaquinone + H+ + NADH <=> Menaquinol + NAD+ (R02964, EC 1.6.5.2). Catalysed by NAD(P)H dehydrogenase (quinone): ADJ79_04535; NAD(P)H dehydrogenase (quinone): ADJ79_00010.
NAD+ => NADP+. ATP + NAD+ <=> ADP + NADP+ (R00104, EC 2.7.1.23). Catalysed by NAD+ kinase: ppnK (ADJ79_02625).
Dihydrofolate <=> Folate. Dihydrofolate + NAD+ <=> Folate + NADH + H+ (R02235, EC 1.5.1.3). Catalysed by dihydrofolate reductase: ADJ79_06755.
Folate => Tetrahydrofolate. Tetrahydrofolate + 2 NAD+ <=> Folate + 2 NADH + 2 H+ (R00937, EC 1.5.1.3). Catalysed by dihydrofolate reductase: ADJ79_06755.
Tetrahydrofolate <=> THF-L-glutamate. ATP + Tetrahydrofolate + L-Glutamate <=> ADP + Orthophosphate + THF-L-glutamate (R00942, EC 6.3.2.17). Catalysed by dihydrofolate synthase / folylpolyglutamate synthase: ADJ79_06380.
Folate => Tetrahydrofolate. Tetrahydrofolate + 2 NADP+ <=> Folate + 2 NADPH + 2 H+ (R00940, EC 1.5.1.3). Catalysed by dihydrofolate reductase: ADJ79_06755.
Dihydrofolate <=> Folate. Dihydrofolate + NADP+ <=> Folate + NADPH + H+ (R02236, EC 1.5.1.3). Catalysed by dihydrofolate reductase: ADJ79_06755.
4-Amino-5-hydroxymethyl-2-methylpyrimidine => 4-Amino-2-methyl-5-(phosphooxymethyl)pyrimidine. ATP + 4-Amino-5-hydroxymethyl-2-methylpyrimidine <=> ADP + 4-Amino-2-methyl-5-(phosphooxymethyl)pyrimidine (R03471, EC 2.7.1.49). Catalysed by hydroxymethylpyrimidine/phosphomethylpyrimidine kinase: ADJ79_10770.
Enzyme N6-(dihydrolipoyl)lysine <=> Enzyme N6-(lipoyl)lysine. Enzyme N6-(dihydrolipoyl)lysine + NAD+ <=> Enzyme N6-(lipoyl)lysine + NADH + H+ (R07618, EC 1.8.1.4). Catalysed by dihydrolipoyl dehydrogenase: ADJ79_01705, ADJ79_10115.
L-Methionine => S-Adenosyl-L-methionine. Orthophosphate + Diphosphate + S-Adenosyl-L-methionine <=> ATP + L-Methionine + H2O (R00177, EC 2.5.1.6). Catalysed by S-adenosylmethionine synthetase: ADJ79_04430.
Nicotinamide => Nicotinate. Nicotinamide + H2O <=> Nicotinate + Ammonia (R01268, EC 3.5.1.19). Catalysed by nicotinamidase/pyrazinamidase: ADJ79_12605.
Nicotinate => Nicotinate D-ribonucleotide. Nicotinate D-ribonucleotide + Diphosphate + ADP + Orthophosphate <=> Nicotinate + 5-Phospho-alpha-D-ribose 1-diphosphate + ATP + H2O + H+ (R01724, EC 6.3.4.21). Catalysed by nicotinate phosphoribosyltransferase: ADJ79_00445.
Cob(I)alamin => Cobamide coenzyme. ATP + Cob(I)alamin <=> Triphosphate + Cobamide coenzyme (R01492, EC 2.5.1.17). Catalysed by cob(I)alamin adenosyltransferase: ADJ79_04225; cob(I)alamin adenosyltransferase: ADJ79_00585.
L-Cysteine => [Enzyme]-S-sulfanylcysteine. [Enzyme]-cysteine + L-Cysteine <=> [Enzyme]-S-sulfanylcysteine + L-Alanine (R07460, EC 2.8.1.7). Catalysed by cysteine desulfurase: ADJ79_03565.
Octanoic acid => [Lipoyl-carrier protein E2]-N6-octanoyl-L-lysine. ATP + Octanoic acid + Lipoyl-carrier protein E2 <=> [Lipoyl-carrier protein E2]-N6-octanoyl-L-lysine + AMP + Diphosphate (R12429, EC 6.3.1.20). Catalysed by lipoate---protein ligase: ADJ79_00170, ADJ79_12665.
7,8-Dihydrobiopterin => Tetrahydrobiopterin. Tetrahydrobiopterin + NADP+ <=> 7,8-Dihydrobiopterin + NADPH + H+ (R11765, EC 1.5.1.3). Catalysed by dihydrofolate reductase: ADJ79_06755.
THF-polyglutamate <=> THF-polyglutamate. ATP + THF-polyglutamate(n) + L-Glutamate <=> ADP + Orthophosphate + THF-polyglutamate(n+1) (R04241, EC 6.3.2.17). Catalysed by dihydrofolate synthase / folylpolyglutamate synthase: ADJ79_06380.

Other genes on the map:
ADJ79_12520: 2-amino-4-hydroxy-6-hydroxymethyldihydropteridine pyrophosphokinase [K00950; EC 2.7.6.3]
ADJ79_02130: sterol-binding protein [K24843]

Modules complete in this genome:
Adenine ribonucleotide biosynthesis, IMP => ADP,ATP (M00049)
Pyrimidine ribonucleotide biosynthesis, UMP => UDP/UTP,CDP/CTP (M00052)
Glutathione biosynthesis, glutamate => glutathione (M00118)
Coenzyme A biosynthesis, pantothenate => CoA (M00120)
Heme biosynthesis, plants and bacteria, glutamate => heme (M00121)
Cobalamin biosynthesis, cobyrinate a,c-diamide => cobalamin (M00122)
Lipoic acid biosynthesis, plants and bacteria, octanoyl-ACP => dihydrolipoyl-E2/H (M00881)
